Path2Models BMID000000141012: DDT degradation
Organism: Aeromonas hydrophila subsp. hydrophila (strain ATCC 7966 / NCIB 9240)
1 reaction and 1 gene.
The model assigns no subsystems; reactions are grouped by the KEGG pathway of their KEGG reaction, so a group may be only a fragment of its pathway. Arrows are two-way because the pipeline did not curate directions.

1. R05398 (MNXR59840_i), EC 1.3.-.-
   2 H(+) + 1-chloro-2,2-bis(4'-chlorophenyl)ethylene + 2 e(-) ⇌ 1-chloro-2,2-bis(4-chlorophenyl)ethane  (intracellular)
   Genes: AHA_RS14180 [AHA_2805]